cerevisiaeMod1accoa (notblank/Sacaromises-B-and-C): Fatty acid activation
Organism: Saccharomyces cerevisiae S288C
4 reactions and 3 genes.
The model file names no subsystems; reactions are grouped by the subsystem or pathway that their identifiers have in BiGG, VMH, KEGG or MetaCyc, so a group may be only a fragment of its pathway.

1. Fatty acid  CoA ligase  hexadecanoate, EC 6.2.1.3
   ATP + CoA + Hexadecanoate (n-C16:0) ⇌ AMP + Palmitoyl-CoA (n-C16:0CoA) + Diphosphate  (cytosol)
   Genes: FAA1 [YOR317W] or FAA3 [YIL009W] or FAA4 [YMR246W]

2. Fatty acid  CoA ligase  hexadecenoate
   ATP + CoA + Hexadecenoate (n-C16:1) ⇌ AMP + Hexadecenoyl-CoA (n-C16:1CoA) + Diphosphate  (cytosol)
   Genes: FAA1 [YOR317W] or FAA3 [YIL009W] or FAA4 [YMR246W]

3. Fatty acid  CoA ligase  octadecanoate, EC 6.2.1.3
   ATP + CoA + Octadecanoate (n-C18:0) ⇌ AMP + Diphosphate + Stearoyl-CoA (n-C18:0CoA)  (cytosol)
   Genes: FAA1 [YOR317W] or FAA3 [YIL009W] or FAA4 [YMR246W]

4. Fatty acid  CoA ligase  octadecenoate
   ATP + CoA + Octadecenoate (n-C18:1) ⇌ AMP + Octadecenoyl-CoA (n-C18:1CoA) + Diphosphate  (cytosol)
   Genes: FAA1 [YOR317W] or FAA3 [YIL009W] or FAA4 [YMR246W]